4,5-dichlorocatechol degradation in Roseicyclus elongatus
Subsystem of Roseibacterium-elongatum (paromita98/RECONSTRUCTION-OF-GENOME-SCALE-METABOLIC-MODEL), a genome-scale metabolic model of Roseicyclus elongatus. It holds 3 reactions and 6 genes.

reaction | equation | compartment | EC | gene rule | PMID
rxn02141_c0: 3-oxoadipate:NAD+ oxidoreductase | H+ + NADH + Maleylacetate -> NAD + 3-Oxoadipate | cytosol | 1.3.1.32 | NZ_CP004372_1_1262262_1260847 or NZ_CP004372_1_1632638_1631514 or NZ_CP004372_1_2198498_2197077 or NZ_CP004372_1_3537424_3536006 or NZ_CP004372_1_561563_560139 or NZ_CP004372_1_776110_774680 | -
rxn02142_c0: 3-oxoadipate:NADP+ oxidoreductase | H+ + NADPH + Maleylacetate -> NADP + 3-Oxoadipate | cytosol | 1.3.1.32 | NZ_CP004372_1_1262262_1260847 or NZ_CP004372_1_1632638_1631514 or NZ_CP004372_1_2198498_2197077 or NZ_CP004372_1_3537424_3536006 or NZ_CP004372_1_561563_560139 or NZ_CP004372_1_776110_774680 | -
rxn16086_c0: maleylacetate reductase | H+ + NADH + 5-Methylmaleylacetate -> NAD + 2-Methyl-3-oxoadipate | cytosol | 1.3.1.32 | NZ_CP004372_1_1262262_1260847 or NZ_CP004372_1_1632638_1631514 or NZ_CP004372_1_2198498_2197077 or NZ_CP004372_1_3537424_3536006 or NZ_CP004372_1_561563_560139 or NZ_CP004372_1_776110_774680 | -

Genes: NZ_CP004372_1_1262262_1260847, NZ_CP004372_1_1632638_1631514, NZ_CP004372_1_2198498_2197077, NZ_CP004372_1_3537424_3536006, NZ_CP004372_1_561563_560139, NZ_CP004372_1_776110_774680